sciadonate biosynthesis in an organism or community that the file does not name
Subsystem of iHsaEC21_CLEAN_with_HMPV_VBOF (MSBIDynamics/HMPV-Host-VBOF), a genome-scale metabolic model of an organism or community that the file does not name. It holds 4 reactions and 5 genes.
The model file names no subsystems; reactions are grouped by the subsystem or pathway that their identifiers have in BiGG, VMH, KEGG or MetaCyc, so a group may be only a fragment of its pathway.

1. RXN-16094 (RXN_45_16094), EC 2.3.1.199
   linoleoyl-CoA + Malonyl-CoA + H+ <=> CO2 + (11Z,14Z)-3-oxoicosadienoyl-CoA + CoA  (CCO-CYTOSOL)
   Genes: ELOVL7

2. RXN-16095 (RXN_45_16095), EC 1.1.1.330
   (11Z,14Z)-3-oxoicosadienoyl-CoA + NADPH + H+ <=> (3R,11Z,14Z)-3-hydroxyicosadienoyl-CoA + NADP+  (CCO-CYTOSOL)
   Genes: HSD17B12 or HADH

3. RXN-16096 (RXN_45_16096), EC 4.2.1.134
   (3R,11Z,14Z)-3-hydroxyicosadienoyl-CoA <=> (2E,11Z,14Z)-icosatrienoyl-CoA + H2O  (CCO-CYTOSOL)
   Genes: HSD17B4

4. RXN-16097 (RXN_45_16097), EC 1.3.1.93
   (2E,11Z,14Z)-icosatrienoyl-CoA + NADPH + H+ <=> (11Z,14Z)-icosadienoyl-CoA + NADP+  (CCO-CYTOSOL)
   Genes: TECR